Exchange/demand reaction in Klebsiella pneumoniae UHKPC 52
Subsystem of AGORA2 Klebsiella pneumoniae UHKPC 52, a genome-scale metabolic model of Klebsiella pneumoniae UHKPC 52, version 2.01. It holds 239 reactions and 116 genes.
Reactions are grouped by the subsystem they have in other AGORA2 strains.

1. Demand for ATP, Cytosolic
   ATP + H2O => ADP + H+ + phosphate  (cytoplasm)

2. DNA replication
   => DNA replication  (cytoplasm)
   Genes: (Y974_RS24750 or WP_002901763.1) and Y974_RS10575 and Y974_RS04560 and (Y974_RS08915 or WP_004152644.1 or Y974_RS00500) and Y974_RS13975 and unknown gene and Y974_RS03085 and Y974_RS09990 and unknown gene and (Y974_RS13785 or WP_002917631.1 or WP_004152207.1 or WP_002889890.1) and (Y974_RS0127620 or Y974_RS29155) and unknown gene and (Y974_RS10590 or WP_004151531.1) and unknown gene and Y974_RS17415 and Y974_RS09580 and Y974_RS25620 and Y974_RS10580 and unknown genes and (WP_002913012.1 or Y974_RS17990) and Y974_RS13940

3. Protein biosynthesis
   => Protein biosynthesis  (cytoplasm)
   Genes: Y974_RS12515 and unknown gene and Y974_RS12525 and Y974_RS12580 and Y974_RS12585 and Y974_RS13180 and (Y974_RS28840 or Y974_RS04635) and Y974_RS12555 and (Y974_RS04010 or Y974_RS14810) and Y974_RS08155 and (Y974_RS12660 or WP_002919147.1) and Y974_RS20375 and Y974_RS08150 and Y974_RS12570 and Y974_RS12520 and Y974_RS12610 and Y974_RS13790 and Y974_RS06755 and Y974_RS13285 and unknown gene and Y974_RS09330 and Y974_RS12575 and Y974_RS12530 and Y974_RS17455 and Y974_RS12550 and Y974_RS13005 and Y974_RS20360 and (Y974_RS07405 or Y974_RS12330) and Y974_RS18380 and Y974_RS12540 and Y974_RS12505 and Y974_RS19370 and Y974_RS07810 and Y974_RS20370 and Y974_RS05930 and Y974_RS12630 and Y974_RS09325 and Y974_RS19330 and Y974_RS13010 and Y974_RS16585 and Y974_RS09335 and Y974_RS11205 and Y974_RS10570 and Y974_RS05840 and Y974_RS12615 and Y974_RS04410 and unknown gene and Y974_RS17000 and Y974_RS12545 and Y974_RS12560 and Y974_RS11485 and Y974_RS12510 and Y974_RS21350 and Y974_RS03075 and Y974_RS20355 and Y974_RS12565 and Y974_RS25670 and Y974_RS13175 and Y974_RS12465 and Y974_RS12600 and Y974_RS12470 and Y974_RS11200 and Y974_RS20365 and Y974_RS01675 and Y974_RS16190 and Y974_RS12590 and unknown gene and (Y974_RS09985 or Y974_RS04640) and Y974_RS12595 and Y974_RS01515 and Y974_RS12500 and Y974_RS11480 and Y974_RS08165 and Y974_RS12620 and Y974_RS12535 and Y974_RS16570 and Y974_RS06765

4. RNA transcription
   => RNA transcription  (cytoplasm)
   Genes: Y974_RS13855 and Y974_RS12625 and Y974_RS09320 and Y974_RS16765 and (Y974_RS13780 or WP_004144518.1) and (WP_002918252.1 or Y974_RS13265) and unknown gene and Y974_RS17635 and Y974_RS16580 and Y974_RS09315 and unknown gene and (WP_004151535.1 or Y974_RS28920) and unknown gene

Boundary reactions, cytoplasm, leaves the system: 2-(Hydroxymethyl)phenol; 4-Hydroxy-benzyl alcohol; 5-deoxyribose; 5-Methylthio-D-ribose; Hydroquinone; KDO(2)-lipid IV(A) with laurate.

Boundary reactions, cytoplasm, both ways: 4,5-dihydroxy-2,3-pentanedione; Produced biomass; 5,6-Dimethylbenzimidazole.

Boundary reactions, extracellular, both ways: (S)-propane-1,2-diol; Propane-1,3-diol; 1,5-Diaminopentane; meso-2,6-Diaminoheptanedioate; 2-Hydroxyphenylacetate; (3,4-dihydroxyphenyl)acetate; 3-Hydroxyphenylacetate; 4-Aminobutanoate; (4-hydroxyphenyl)acetaldehyde; 5-Aminosalicylic Acid (Mesalamine); 5-Fluorouracil; 7-Aminoclonazepam; chenodeoxycholate; L-cysteate(1-); L-arabinitol; Acetate; N-Acetyl-5-Aminosalicylic Acid; Acetaldehyde; N-acetyl-D-glucosamine; N-Acetylisoniazid; (R)-Acetoin; Adenosine; Adenosylcobalamin; 2-Oxoglutarate; D-alanine; L-alanine; L-alanyl-L-aspartate; L-alanyl-L-glutamine; L-alanyl-L-glutamate; L-alanylglycine; L-alanyl-L-histidine; L-alanyl-L-leucine; L-alanyl-L-threonine; Allantoin; 7-Amino Nitrozepam; L-arabinose; Arabinotriose; Arbutin; L-arginine; arsenite; arsenate; L-aspartate; (R)-3-hydroxybutyrate; R R 2 3 Butanediol; butanesulfonate; benzoate; Benzamide; calcium(2+); Cob(I)alamin; Cob(II)alamin; Cadmium; cellobiose; L-cysteinylglycine; Chloramphenicol; Choline; Cholate; Citrate; Chloride; Carbon dioxide; Co2+; cytosine; Cu2+; Cytidine; Clonazepam; 2-deoxyadenosine; deoxycholic acid; Deoxycytidine; Gemcitabine; 2,2-Difluorodeoxyuridine; glycochenodeoxycholate; Deoxyguanosine; 2,3-dihydroxicinnamic acid; 3-(2,3-Dihydroxyphenyl)propanoate; Diacetyl; Deoxyinosine; 2-deoxy-D-ribose; Deoxyuridine; Ethanolamine; ethanesulfonate; Ethanol; formaldehyde; 5-Fluorocytosine; Fe2+; Fe3+; Ferrichrome; Formate; D-Fructose; L-Fucose 1-phosphate; L-fucose; Fumarate; D-Glucose 6-phosphate; D-Galactose; D-Galactarate; D-Galactonate; galactitol; D-Galacturonate; D-Glucosamine; glycocholate; D-glucose; D-gluconate; D-glucarate(2-); D-glucuronate; L-glutamine; L-glutamate; Glycine; Glycyl-L-asparagine; Glycyl-L-aspartate; glycine betaine; Glycerol; Glycerol 3-phosphate; Gly-Cys; Glycyl-L-glutamine; Glycyl-L-glutamate; Glycylleucine; Glycyl-L-methionine; Glycylphenylalanine; Glycylproline; Glycyl-L-tyrosine; Guanosine; proton; Hydrogen; Water; Hexadecanoate (n-C16:0); hexanesulfonate; Hg2+; L-histidine; Hypoxanthine; L-isoleucine; myo-inositol; Inosine; Isethionic acid; Isoniazid; potassium; Kestose (2 fru, 1 glc inulin-type fructo-oligosaccharide); Kestopentaose (4 fru, 1 glc inulin-type fructo-oligosaccharide); Kestotetraose (3 fru, 1 glc inulin-type fructo-oligosaccharide); D-lactate; L-lactate; Lactulose; Lactose; L-leucine; L-lysine; L-malate; Maltose; Maltohexaose; maltotriose; D-Mannose; D-Mannose 6-phosphate; mannotriose (beta-1,4); Melibiose.

Boundary reactions, extracellular, both ways: methanol; D-Methionine; L-methionine; L-methionyl-L-alanine; L-methionine-R-sulfoxide; L-Methionine Sulfoxide; magnesium; methylammonium; Mn2+; D-Mannitol; 3-(n-Morpholino)Propanesulfonic Acid; methanesulfonate; Sodium; Nicotinate; Nicotinamide; Nitrosochloramphenicol; Ammonium; nickel; NMN; Nitrite; Nitrate; Nitrazepam, Benzalin, Neozepam; O2; octadecanoate (n-C18:0); Ornithine; oxalate(2-); Lead; L-phenylalanine; Protoheme; hydrogenphosphate; (R)-Pantothenate; Diphosphate; Phenylpropanoate; L-proline; Putrescine; R406; R788 (Fostamatinib); Raffinose; D-ribose; Riboflavin; L-Rhamnose; Salicin; D-glucitol; D-serine; L-serine; Siroheme; sulfate; Spermidine; L-Sorbose; Stachyose; Succinate; Sucrose; sulfoacetate; Taurine; taurocholate; taurochenodeoxycholate; Taurodeoxycholic acid; Thiamin; L-threonine; Thymidine; trimethylamine; Trimethylamine N-oxide; Trehalose; L-tryptophan; thiosulfate(2-); tetradecanoate (n-C14:0); Tyramine; L-tyrosine; uracil; Urea; Uridine; L-valine; Xanthine; aldehydo-D-xylose; Xylooligosaccharide, xylotetraose; Zinc.